Cardiolipin Biosynthesis CL(15:1(9Z)/15:1(11Z)/16:1(11Z)/22:1(11Z)) (PW012146)

Organism: Saccharomyces cerevisiae S288C
Source: YMDB

Proteins
Probable 1-acyl-sn-glycerol-3-phosphate acyltransferase (SLC1, YDL052C, P33333); Glycerol-3-phosphate O-acyltransferase 1 (GPT1, YBL011W, P32784); Glycerol-3-phosphate O-acyltransferase 2 (GPT2, YKR067W, P36148); Lysophospholipid acyltransferase (ALE1, YOR175C, Q08548); CDP-diacylglycerol--glycerol-3-phosphate 3-phosphatidyltransferase (PGS1, YCL004W, P25578); Phosphatidate cytidylyltransferase (CDS1, YBR029C, P38221); Cardiolipin synthase (CRD1, YDL142C, Q07560); Lipase 5 (TGL5, YOR081C, Q12043); Lipase 4 (TGL4, YKR089C, P36165); Phosphatidylglycerophosphatase GEP4, mitochondrial (GEP4, YHR100C, P38812); Taz1p (N1NWI7); Cld1p (N1P9W4); Mitochondrial distribution and morphology protein 35 (MDM35, YKL053C-A, O60200); Mitochondrial distribution and morphology protein 10 (MDM10, YAL010C, P18409); Maintenance of mitochondrial morphology protein 1 (MMM1, YLL006W, P41800); Mitochondrial distribution and morphology protein 34 (MDM34, YGL219C, P53083); Phosphatidate cytidylyltransferase, mitochondrial (TAM41, YGR046W, P53230); Protein UPS1, mitochondrial (UPS1, YLR193C, Q05776); Lysophosphatidic acid:oleoyl-CoA acyltransferase 1 (LOA1, YPR139C, Q06508); Mitochondrial distribution and morphology protein 12 (MDM12, YOL009C, Q92328)

Metabolites
Coenzyme A; Glycerol 3-phosphate; Pyrophosphate; LPA(16:0/0:0); Cytidine triphosphate; Palmityl-CoA; Dihydroxyacetone phosphate; Cytidine monophosphate; NADPH; NADP; hexadec-2-enoyl-CoA; palmitoyl-CoA; hydron; water; phosphate; PA(16:0/16:1(9Z)); CL(15:1(9Z)/15:1(11Z)/16:1(11Z)/22:1(11Z)); 1-MLCL(0:0/16:0/16:0/16:0); 2-MLCL(16:0/16:0/16:0/0:0); CDP-DG(15:1(9Z)/15:1(11Z)); CDP-DG(16:0/16:0); PA(15:1(9Z)/15:1(11Z)); PGP(15:1(9Z)/15:1(11Z)); PG(15:1(9Z)/15:1(11Z)); Glycerone phosphate

Reactions of these enzymes among the pathway's metabolites
1. PA(15:1(9Z)/15:1(11Z)) + Hydrogen Ion + Cytidine triphosphate => Pyrophosphate + CDP-DG(15:1(9Z)/15:1(11Z)); enzyme: Phosphatidate cytidylyltransferase (CDS1), Phosphatidate cytidylyltransferase, mitochondrial (TAM41)
2. CDP-DG(15:1(9Z)/15:1(11Z)) + Glycerol 3-phosphate => PGP(15:1(9Z)/15:1(11Z)) + Hydrogen Ion + Cytidine monophosphate; enzyme: CDP-diacylglycerol--glycerol-3-phosphate 3-phosphatidyltransferase (PGS1)
3. PGP(15:1(9Z)/15:1(11Z)) + Water => Phosphate + PG(15:1(9Z)/15:1(11Z)); enzyme: Phosphatidylglycerophosphatase GEP4, mitochondrial (GEP4)
4. PG(15:1(9Z)/15:1(11Z)) + CDP-DG(16:0/16:0) => Cytidine monophosphate + Hydrogen Ion + CL(15:1(9Z)/15:1(11Z)/16:1(11Z)/22:1(11Z)); enzyme: Cardiolipin synthase (CRD1)
5. CL(15:1(9Z)/15:1(11Z)/16:1(11Z)/22:1(11Z)) => 1-MLCL(0:0/16:0/16:0/16:0); enzyme: Cld1p (N1P9W4)
6. 2-MLCL(16:0/16:0/16:0/0:0) => CL(15:1(9Z)/15:1(11Z)/16:1(11Z)/22:1(11Z)); enzyme: Taz1p (N1NWI7)